# Biosynthesis of secondary metabolites - Xanthomonas citri subsp. citri Aw12879 (part 2 of 3)
KEGG pathway xci01110
Organism: Xanthomonas citri subsp. citri Aw12879 (Prokaryotes > Bacteria > other Gammaproteobacteria > Xanthomonas)
Projected from a reference pathway through KEGG orthologs, so not all of it need apply to this organism.

Ubiquinone biosynthesis, prokaryotes, chorismate (+ polyprenyl-PP) => ubiquinol (module M00117, partly present):
Step 3: 4-Hydroxy-3-polyprenylbenzoate <=> 2-Polyprenylphenol. Reaction R04985. No gene is listed for this step.
Step 4: 2-Polyprenylphenol <=> 2-Polyprenyl-6-hydroxyphenol. Reaction R08768. No gene is listed for this step.
Step 5: 2-Polyprenyl-6-hydroxyphenol <=> 2-Polyprenyl-6-methoxyphenol. 2-Polyprenyl-6-hydroxyphenol + S-Adenosyl-L-methionine <=> 2-Polyprenyl-6-methoxyphenol + S-Adenosyl-L-homocysteine (R08769, EC 2.1.1.222). Catalysed by 2-polyprenyl-6-hydroxyphenyl methylase / 3-demethylubiquinone-9 3-methyltransferase: ubiG (XCAW_02042).
Step 6: 2-Polyprenyl-6-methoxyphenol <=> 2-Methoxy-6-all-trans-polyprenyl-1,4-benzoquinol. 2-Polyprenyl-6-methoxyphenol + Oxygen <=> 2-Methoxy-6-all-trans-polyprenyl-1,4-benzoquinol + H2O (R12658, EC 1.14.13.-). Catalysed by 2-octaprenyl-6-methoxyphenol hydroxylase: ubiH (XCAW_03708).
Step 7: 2-Methoxy-6-all-trans-polyprenyl-1,4-benzoquinol <=> 5-Methoxy-2-methyl-3-(all-trans-polyprenyl)benzene-1,4-diol. S-Adenosyl-L-methionine + 2-Methoxy-6-all-trans-polyprenyl-1,4-benzoquinol <=> S-Adenosyl-L-homocysteine + 5-Methoxy-2-methyl-3-(all-trans-polyprenyl)benzene-1,4-diol (R09737, EC 2.1.1.201). Catalysed by demethylmenaquinone methyltransferase / 2-methoxy-6-polyprenyl-1,4-benzoquinol methylase: ubiE (XCAW_03938).
Step 8: 5-Methoxy-2-methyl-3-(all-trans-polyprenyl)benzene-1,4-diol <=> 3-Demethylubiquinol. 5-Methoxy-2-methyl-3-(all-trans-polyprenyl)benzene-1,4-diol + Reduced acceptor + Oxygen <=> 3-Demethylubiquinol + Acceptor + H2O (R12067, EC 1.14.99.60). Catalysed by 3-demethoxyubiquinol 3-hydroxylase: visC (XCAW_03707); 3-demethoxyubiquinol 3-hydroxylase: cAT5 (XCAW_00898).
Step 9: 3-Demethylubiquinol <=> Ubiquinol. S-Adenosyl-L-methionine + 3-Demethylubiquinol <=> S-Adenosyl-L-homocysteine + Ubiquinol (R12657, EC 2.1.1.64). Catalysed by 2-polyprenyl-6-hydroxyphenyl methylase / 3-demethylubiquinone-9 3-methyltransferase: ubiG.

Trehalose biosynthesis, D-glucose-1P => trehalose (module M00565, partly present):
Step 1: D-Glucose 1-phosphate <=> ADP-glucose. Reaction R00948. No gene is listed for this step.
Step 2: ADP-glucose <=> Amylose. ADP-glucose + Amylose <=> ADP + Amylose (R02421, EC 2.4.1.21). Catalysed by starch synthase: glgA (XCAW_00836).
Step 3: Amylose <=> Starch (R02110, EC 2.4.1.18). Catalysed by 1,4-alpha-glucan branching enzyme: glgB1 (XCAW_00550), glgB2 (XCAW_00837).
Step 4: Starch <=> Maltodextrin. Starch + n H2O <=> (n+1) Maltodextrin (R11261, EC 3.2.1.68). Catalysed by isoamylase: glgX (XCAW_00842), glgX (XCAW_01075).
Step 5: Maltodextrin <=> 1-alpha-D-[(1->4)-alpha-D-Glucosyl](n-1)-alpha-D-glucopyranoside (R01824, EC 5.4.99.15). Catalysed by (1->4)-alpha-D-glucan 1-alpha-D-glucosylmutase: treY (XCAW_00840).
Step 6: 1-alpha-D-[(1->4)-alpha-D-Glucosyl](n-1)-alpha-D-glucopyranoside <=> alpha,alpha-Trehalose. 1-alpha-D-[(1->4)-alpha-D-Glucosyl](n-1)-alpha-D-glucopyranoside + H2O <=> alpha,alpha-Trehalose + Maltodextrin (R11256, EC 3.2.1.141). Catalysed by maltooligosyltrehalose trehalohydrolase: XCAW_00838.

Ornithine-ammonia cycle (module M00978, partly present):
Step 1: Ammonia <=> L-Glutamine. ATP + L-Glutamate + Ammonia <=> ADP + Orthophosphate + L-Glutamine (R00253, EC 6.3.1.2). Catalysed by glutamine synthetase: glnA (XCAW_00601), glnA (XCAW_02151), glnA (XCAW_02153).
Step 2: L-Glutamine <=> Carbamoyl phosphate. 2 ATP + L-Glutamine + HCO3- + H2O <=> 2 ADP + Orthophosphate + L-Glutamate + Carbamoyl phosphate (R00575, EC 6.3.5.5). Catalysed by carbamoyl-phosphate synthase large subunit: carB (XCAW_02537); carbamoyl-phosphate synthase small subunit: carA (XCAW_02539).
Step 3: Carbamoyl phosphate <=> L-Citrulline. Reaction R01398. No gene is listed for this step.
Step 4: L-Citrulline <=> N-(L-Arginino)succinate. ATP + L-Citrulline + L-Aspartate <=> AMP + Diphosphate + N-(L-Arginino)succinate (R01954, EC 6.3.4.5). Catalysed by argininosuccinate synthase: argG (XCAW_02016).
Step 5: N-(L-Arginino)succinate <=> L-Arginine. N-(L-Arginino)succinate <=> Fumarate + L-Arginine (R01086, EC 4.3.2.1). Catalysed by argininosuccinate lyase: argH (XCAW_02010).
Step 6: L-Arginine <=> CO2 + Ammonia. Reaction R13308. No gene is listed for this step.

C10-C20 isoprenoid biosynthesis, bacteria (module M00364, partly present):
Step 1: Dimethylallyl diphosphate + Isopentenyl diphosphate <=> Geranyl diphosphate. Dimethylallyl diphosphate + Isopentenyl diphosphate <=> Diphosphate + Geranyl diphosphate (R01658, EC 2.5.1.1). Catalysed by farnesyl diphosphate synthase: ispA (XCAW_01411).
Step 2: Geranyl diphosphate + Isopentenyl diphosphate <=> trans,trans-Farnesyl diphosphate. Geranyl diphosphate + Isopentenyl diphosphate <=> Diphosphate + trans,trans-Farnesyl diphosphate (R02003, EC 2.5.1.10). Catalysed by farnesyl diphosphate synthase: ispA.
Step 3: trans,trans-Farnesyl diphosphate + Isopentenyl diphosphate <=> Geranylgeranyl diphosphate. Reaction R02061. No gene is listed for this step.

Further reactions:
* 3-Oxo-OPC8-CoA <=> OPC6-CoA. OPC6-CoA + Acetyl-CoA <=> CoA + 3-Oxo-OPC8-CoA (R07891, EC 2.3.1.16). Catalysed by acetyl-CoA acyltransferase: paaJ (XCAW_01812).
* 3-Oxo-OPC6-CoA <=> OPC4-CoA. OPC4-CoA + Acetyl-CoA <=> CoA + 3-Oxo-OPC6-CoA (R07895, EC 2.3.1.16). Catalysed by acetyl-CoA acyltransferase: paaJ.
* 3-Oxo-OPC4-CoA <=> (+)-7-Isojasmonic acid CoA. (+)-7-Isojasmonic acid CoA + Acetyl-CoA <=> CoA + 3-Oxo-OPC4-CoA (R07899, EC 2.3.1.16). Catalysed by acetyl-CoA acyltransferase: paaJ.
* Acetyl-CoA <=> Acetoacetyl-CoA. 2 Acetyl-CoA <=> CoA + Acetoacetyl-CoA (R00238, EC 2.3.1.16, 2.3.1.9). Catalysed by acetyl-CoA C-acetyltransferase: paaJ (XCAW_00610), paaJ (XCAW_02998); acetyl-CoA acyltransferase: paaJ.
* 1,4-Dihydroxy-2-naphthoyl-CoA <=> 1,4-Dihydroxy-2-naphthoate. 1,4-Dihydroxy-2-naphthoyl-CoA + H2O <=> 1,4-Dihydroxy-2-naphthoate + CoA (R07262, EC 3.1.2.28). Catalysed by 1,4-dihydroxy-2-naphthoyl-CoA hydrolase: paaI (XCAW_00592).
* 2-Phosphoglycolate <=> Glycolate. 2-Phosphoglycolate + H2O <=> Glycolate + Orthophosphate (R01334, EC 3.1.3.18). Catalysed by phosphoglycolate phosphatase: gph (XCAW_00983), gph (XCAW_04039), gph (XCAW_04323).
* Hydrogen peroxide <=> Oxygen. 2 Hydrogen peroxide <=> Oxygen + 2 H2O (R00009, EC 1.11.1.6). Catalysed by catalase: katE (XCAW_00271), katE (XCAW_00312), katE (XCAW_03143).
* Glyoxylate + L-Glutamate <=> 2-Oxoglutarate + Glycine. Glycine + 2-Oxoglutarate <=> Glyoxylate + L-Glutamate (R00372, EC 2.6.1.-). Catalysed by 2-aminoadipate transaminase: avtA (XCAW_02542).
* Glycine <=> L-Serine. 5,10-Methylenetetrahydrofolate + Glycine + H2O <=> Tetrahydrofolate + L-Serine (R00945, EC 2.1.2.1). Catalysed by glycine hydroxymethyltransferase: glyA (XCAW_03839).
* Hydroxypyruvate <=> D-Glycerate. D-Glycerate + NAD+ <=> Hydroxypyruvate + NADH + H+ (R01388, EC 1.1.1.81). Catalysed by glyoxylate/hydroxypyruvate/2-ketogluconate reductase: ldhA (XCAW_01449).
* Hydroxypyruvate <=> D-Glycerate. D-Glycerate + NADP+ <=> Hydroxypyruvate + NADPH + H+ (R01392, EC 1.1.1.79, 1.1.1.81). Catalysed by glyoxylate/hydroxypyruvate/2-ketogluconate reductase: ldhA.
* Glycine <=> Ammonia. Glycine + Tetrahydrofolate + NAD+ <=> 5,10-Methylenetetrahydrofolate + Ammonia + CO2 + NADH + H+ (R01221, EC 1.4.1.27). Catalysed by glycine cleavage system P protein (glycine dehydrogenase): gcvP (XCAW_03139); dihydrolipoyl dehydrogenase: lpd (XCAW_02793), lpd (XCAW_04361); glycine cleavage system T protein (aminomethyltransferase): gcvT (XCAW_03346); glycine cleavage system H protein: gcvH (XCAW_03345).
* Demethylmenaquinol <=> Menaquinol. Demethylmenaquinol + S-Adenosyl-L-methionine <=> Menaquinol + S-Adenosyl-L-homocysteine (R09736, EC 2.1.1.163). Catalysed by demethylmenaquinone methyltransferase / 2-methoxy-6-polyprenyl-1,4-benzoquinol methylase: ubiE.
* D-Fructose 6-phosphate <=> D-Mannose 6-phosphate. D-Mannose 6-phosphate <=> D-Fructose 6-phosphate (R00772, EC 5.3.1.8). Catalysed by mannose-1-phosphate guanylyltransferase / mannose-6-phosphate isomerase: xanB (XCAW_04280).
* D-Mannose 6-phosphate <=> D-Mannose 1-phosphate (R01818, EC 5.4.2.8). Catalysed by phosphomannomutase / phosphoglucomutase: cpsG (XCAW_00367), xanA (XCAW_04279).
* D-Mannose 1-phosphate <=> GDP-mannose. GTP + D-Mannose 1-phosphate <=> Diphosphate + GDP-mannose (R00885, EC 2.7.7.13). Catalysed by mannose-1-phosphate guanylyltransferase / mannose-6-phosphate isomerase: xanB.
* L-Galactose <=> L-Galactono-1,4-lactone. L-Galactose + NAD+ <=> L-Galactono-1,4-lactone + NADH + H+ (R07675, EC 1.1.1.122). Catalysed by D-threo-aldose 1-dehydrogenase: tas (XCAW_00111), tas (XCAW_00552).
* Anthraniloyl-CoA <=> 2-Methylquinolin-4-ol. Anthraniloyl-CoA + 2 Malonyl-CoA <=> 2-Methylquinolin-4-ol + 3 CO2 + 3 CoA (R12049, EC 2.3.1.-). Catalysed by acyl carrier protein: acpP (XCAW_00199), acpP (XCAW_01228).
* Indoleglycerol phosphate <=> Indole. Indoleglycerol phosphate <=> Indole + D-Glyceraldehyde 3-phosphate (R02340, EC 4.2.1.20). Catalysed by tryptophan synthase alpha chain: trpA; tryptophan synthase beta chain: trpB.
* L-Methionine <=> S-Adenosyl-L-methionine. Orthophosphate + Diphosphate + S-Adenosyl-L-methionine <=> ATP + L-Methionine + H2O (R00177, EC 2.5.1.6). Catalysed by S-adenosylmethionine synthetase: metK (XCAW_03767).
* L-Tryptophan <=> 7-Chloro-L-tryptophan. L-Tryptophan + FADH2 + Cl- + Oxygen + H+ <=> 7-Chloro-L-tryptophan + FAD + 2 H2O (R09570, EC 1.14.19.9). Catalysed by tryptophan 7-halogenase: prnA (XCAW_00251), prnA (XCAW_00399), prnA (XCAW_03274).
* Prephenate <=> L-Arogenate. Oxaloacetate + L-Arogenate <=> L-Aspartate + Prephenate (R01731, EC 2.6.1.57). Catalysed by aromatic-amino-acid transaminase: tyrB.
* L-Arogenate <=> L-Phenylalanine. L-Arogenate <=> L-Phenylalanine + H2O + CO2 (R00691, EC 4.2.1.51, 4.2.1.91). Catalysed by cyclohexadienyl dehydratase: artI; chorismate mutase / prephenate dehydratase: pheA.
* O-Acetyl-L-serine + Hydrogen sulfide <=> L-Cysteine. O-Acetyl-L-serine + Hydrogen sulfide <=> L-Cysteine + Acetate (R00897, EC 2.5.1.47). Catalysed by cysteine synthase: cysK (XCAW_04034), cysK (XCAW_04329).
* L-Glutamate + L-Cysteine => gamma-L-Glutamyl-L-cysteine. ATP + L-Glutamate + L-Cysteine <=> ADP + Orthophosphate + gamma-L-Glutamyl-L-cysteine (R00894, EC 6.3.2.2). Catalysed by glutamate---cysteine ligase: gshA (XCAW_03854).
* L-Histidine => Hercynine. L-Histidine + 3 S-Adenosyl-L-methionine + H+ <=> Hercynine + 3 S-Adenosyl-L-homocysteine (R01169, EC 2.1.1.44). Catalysed by L-histidine Nalpha-methyltransferase: XCAW_00582.
* trans,trans-Farnesyl diphosphate <=> di-trans,poly-cis-Undecaprenyl diphosphate. trans,trans-Farnesyl diphosphate + 8 Isopentenyl diphosphate <=> di-trans,poly-cis-Undecaprenyl diphosphate + 8 Diphosphate (R06447, EC 2.5.1.31). Catalysed by undecaprenyl diphosphate synthase: uppS (XCAW_02927).
* trans,trans-Farnesyl diphosphate <=> all-trans-Octaprenyl diphosphate. trans,trans-Farnesyl diphosphate + 5 Isopentenyl diphosphate <=> all-trans-Octaprenyl diphosphate + 5 Diphosphate (R09248, EC 2.5.1.90). Catalysed by octaprenyl-diphosphate synthase: ispA (XCAW_03183).
* Acyl-carrier protein + Malonyl-CoA <=> Malonyl-[acyl-carrier protein]. Malonyl-CoA + Acyl-carrier protein <=> CoA + Malonyl-[acyl-carrier protein] (R01626, EC 2.3.1.39). Catalysed by [acyl-carrier-protein] S-malonyltransferase: fabD (XCAW_00980), fabD (XCAW_01226).
* Acetyl-CoA <=> Malonyl-CoA. ATP + Acetyl-CoA + HCO3- <=> ADP + Orthophosphate + Malonyl-CoA (R00742, EC 6.4.1.2). Catalysed by acetyl-CoA carboxylase, biotin carboxylase subunit: accC (XCAW_00942); acetyl-CoA carboxylase carboxyl transferase subunit alpha: accA (XCAW_02939); acetyl-CoA carboxylase carboxyl transferase subunit beta: accD (XCAW_01460); acetyl-CoA carboxylase biotin carboxyl carrier protein: accB (XCAW_00944).
* Acetaldehyde <=> Acetate. Acetaldehyde + NAD+ + H2O <=> Acetate + NADH + H+ (R00710, EC 1.2.1.3). Catalysed by aldehyde dehydrogenase (NAD+): alkH (XCAW_00057), putA (XCAW_03698).
* Acetate <=> Acetyl-CoA. ATP + Acetate + CoA <=> AMP + Diphosphate + Acetyl-CoA (R00235, EC 6.2.1.1). Catalysed by acetyl-CoA synthetase: acs (XCAW_00118).
* Propanoyl-CoA + Acetyl-CoA <=> 2-Methylacetoacetyl-CoA. Propanoyl-CoA + Acetyl-CoA <=> CoA + 2-Methylacetoacetyl-CoA (R00927, EC 2.3.1.16). Catalysed by acetyl-CoA acyltransferase: paaJ.
* cis-beta-D-Glucosyl-2-hydroxycinnamate <=> cis-2-Hydroxycinnamate. cis-beta-D-Glucosyl-2-hydroxycinnamate + H2O <=> cis-2-Hydroxycinnamate + D-Glucose (R04998, EC 3.2.1.21). Catalysed by beta-glucosidase: bglX (XCAW_00064), bglX (XCAW_02612), bglX (XCAW_02895), bglX (XCAW_03363), bglX (XCAW_04631).
* Acetaldehyde <=> Acetate. Acetaldehyde + NADP+ + H2O <=> Acetate + NADPH + H+ (R00711, EC 1.2.1.-). Catalysed by aldehyde dehydrogenase: aldA (XCAW_00518).
* Malonyl-CoA <=> Dodecanoyl-[acyl-carrier protein]. Malonyl-CoA + Acetyl-CoA <=> Dodecanoyl-[acyl-carrier protein] (R11671). Catalysed by 3-oxoacyl-[acyl-carrier protein] reductase: fabG (XCAW_00209), XCAW_00471, fabG (XCAW_00791), fabG (XCAW_01227); [acyl-carrier-protein] S-malonyltransferase: fabD.
* Pyruvate <=> Phosphoenolpyruvate. ATP + Pyruvate + H2O <=> AMP + Phosphoenolpyruvate + Orthophosphate (R00199, EC 2.7.9.2). Catalysed by pyruvate, water dikinase: ppsA (XCAW_01783).
* Pyruvate <=> Phosphoenolpyruvate. ATP + Pyruvate <=> ADP + Phosphoenolpyruvate (R00200, EC 2.7.1.40). Catalysed by pyruvate kinase: pykF (XCAW_04038).
* Pyruvate <=> Acetyl-CoA. Pyruvate + CoA + NAD+ <=> Acetyl-CoA + CO2 + NADH + H+ (R00209, EC 1.2.1.104). Catalysed by pyruvate dehydrogenase E1 component: aceE (XCAW_00990); dihydrolipoyl dehydrogenase: lpd.
* Feruloyl-CoA <=> 4-Hydroxy-3-methoxyphenyl-beta-hydroxypropanoyl-CoA. Feruloyl-CoA + H2O <=> 4-Hydroxy-3-methoxyphenyl-beta-hydroxypropanoyl-CoA (R05772, EC 4.1.2.61). Catalysed by feruloyl-CoA hydratase/lyase: caiD (XCAW_03697).
* 4-Hydroxy-3-methoxyphenyl-beta-hydroxypropanoyl-CoA <=> 4-Hydroxy-3-methoxy-benzaldehyde. 4-Hydroxy-3-methoxyphenyl-beta-hydroxypropanoyl-CoA <=> 4-Hydroxy-3-methoxy-benzaldehyde + Acetyl-CoA (R05773, EC 4.1.2.61). Catalysed by feruloyl-CoA hydratase/lyase: caiD.
* Sinapyl alcohol <=> Syringyl lignin (R03919, EC 1.11.1.21). Catalysed by catalase-peroxidase: katG (XCAW_03050).
* Dopamine <=> 3,4-Dihydroxyphenylacetaldehyde. Dopamine + H2O + Oxygen <=> 3,4-Dihydroxyphenylacetaldehyde + Ammonia + Hydrogen peroxide (R04300, EC 1.4.3.4). Catalysed by monoamine oxidase: XCAW_04119.
* L-Tyrosine <=> 3-(4-Hydroxyphenyl)pyruvate. L-Tyrosine + 2-Oxoglutarate <=> 3-(4-Hydroxyphenyl)pyruvate + L-Glutamate (R00734, EC 2.6.1.57, 2.6.1.9). Catalysed by histidinol-phosphate aminotransferase: hisC; aromatic-amino-acid transaminase: tyrB.
* Coniferyl alcohol <=> Guaiacyl lignin (R02596, EC 1.11.1.21). Catalysed by catalase-peroxidase: katG.
* 4-Coumaryl alcohol <=> p-Hydroxyphenyl lignin (R04007, EC 1.11.1.21). Catalysed by catalase-peroxidase: katG.
* Dimethylallyl diphosphate <=> tRNA containing 6-isopentenyladenosine. Dimethylallyl diphosphate + tRNA adenine <=> Diphosphate + tRNA containing 6-isopentenyladenosine (R01122, EC 2.5.1.75). Catalysed by tRNA dimethylallyltransferase: miaA (XCAW_02335).
* Dimethylallyl diphosphate <=> 1-Hydroxy-2-methyl-2-butenyl 4-diphosphate. Dimethylallyl diphosphate + 2 Oxidized ferredoxin + H2O <=> 1-Hydroxy-2-methyl-2-butenyl 4-diphosphate + 2 Reduced ferredoxin + 2 H+ (R08210, EC 1.17.7.4). Catalysed by 4-hydroxy-3-methylbut-2-en-1-yl diphosphate reductase: lytB.
* Menaquinone <=> Menaquinol. Menaquinone + H+ + NADH <=> Menaquinol + NAD+ (R02964, EC 1.6.5.2). Catalysed by NAD(P)H dehydrogenase (quinone): mdaB (XCAW_00476); NAD(P)H dehydrogenase (quinone): wrbA (XCAW_03646), wrbA (XCAW_04413); NAD(P)H dehydrogenase (quinone): XCAW_00743.
* 2,3-Dihydroxybenzoate <=> Enterochelin. 6 ATP + 3 2,3-Dihydroxybenzoate + 3 L-Serine <=> Enterochelin + 6 AMP + 6 Diphosphate (R07644, EC 6.3.2.14). Catalysed by L-serine---[L-seryl-carrier protein] ligase: entF (XCAW_00356).
* Phylloquinol <=> Phylloquinone. Phylloquinone + NADH + H+ <=> Phylloquinol + NAD+ (R03816, EC 1.6.5.2). Catalysed by NAD(P)H dehydrogenase (quinone): mdaB; NAD(P)H dehydrogenase (quinone): wrbA; NAD(P)H dehydrogenase (quinone): XCAW_00743.
* L-Valine <=> 3-Methyl-2-oxobutanoic acid. L-Valine + Pyruvate <=> 3-Methyl-2-oxobutanoic acid + L-Alanine (R01215, EC 2.6.1.66). Catalysed by alanine-synthesizing transaminase: avtA (XCAW_04191).
* L-Valine <=> 3-Methyl-2-oxobutanoic acid. L-Valine + H2O + NAD+ <=> 3-Methyl-2-oxobutanoic acid + Ammonia + NADH + H+ (R01434, EC 1.4.1.9). Catalysed by leucine dehydrogenase: gdhA (XCAW_02996).
* L-Isoleucine <=> (S)-3-Methyl-2-oxopentanoic acid. L-Isoleucine + NAD+ + H2O <=> (S)-3-Methyl-2-oxopentanoic acid + Ammonia + NADH + H+ (R02196, EC 1.4.1.9). Catalysed by leucine dehydrogenase: gdhA.
* 2-Oxoglutarate <=> Succinyl-CoA. 2-Oxoglutarate + CoA + NAD+ <=> Succinyl-CoA + CO2 + NADH + H+ (R08549, EC 1.2.1.105). Catalysed by 2-oxoglutarate dehydrogenase E1 component: sucA (XCAW_02791); dihydrolipoyl dehydrogenase: lpd; 2-oxoglutarate dehydrogenase E2 component (dihydrolipoamide succinyltransferase): aceF (XCAW_02792).
* L-Glutamate <=> 2-Oxoglutarate. 2 L-Glutamate + NADP+ <=> L-Glutamine + 2-Oxoglutarate + NADPH + H+ (R00114, EC 1.4.1.13). Catalysed by glutamate synthase (NADPH) large chain: gltB (XCAW_00417); glutamate synthase (NADPH) small chain: gltD (XCAW_00416).
* L-Glutamate <=> L-Glutamyl 5-phosphate. ATP + L-Glutamate <=> ADP + L-Glutamyl 5-phosphate (R00239, EC 2.7.2.11). Catalysed by glutamate 5-kinase: proB (XCAW_02008).
* L-Glutamate <=> N-Acetyl-L-glutamate. Acetyl-CoA + L-Glutamate <=> CoA + N-Acetyl-L-glutamate (R00259, EC 2.3.1.1). Catalysed by bifunctional N-acetylglutamate synthase/kinase: argB (XCAW_02013).
* N-Acetyl-L-glutamate <=> N-Acetyl-L-glutamate 5-phosphate. ATP + N-Acetyl-L-glutamate <=> ADP + N-Acetyl-L-glutamate 5-phosphate (R02649, EC 2.7.2.8). Catalysed by bifunctional N-acetylglutamate synthase/kinase: argB.
* Uroporphyrinogen I <=> Coproporphyrinogen I. Uroporphyrinogen I <=> Coproporphyrinogen I + 4 CO2 (R04972, EC 4.1.1.37). Catalysed by uroporphyrinogen decarboxylase: hemE.
* Heme <=> Heme O. Heme + H2O + trans,trans-Farnesyl diphosphate <=> Heme O + Diphosphate (R07411, EC 2.5.1.141). Catalysed by heme o synthase: coxD (XCAW_04640).
* Heme O <=> Heme A. Heme O + H2O + 2 Acceptor <=> Heme A + 2 Reduced acceptor (R07412, EC 1.17.99.9). Catalysed by heme a synthase: ctaA (XCAW_04641).
* 3-Phospho-D-glycerate <=> 3-Phospho-D-glyceroyl phosphate. ATP + 3-Phospho-D-glycerate <=> ADP + 3-Phospho-D-glyceroyl phosphate (R01512, EC 2.7.2.3). Catalysed by phosphoglycerate kinase: pgk (XCAW_04040).
* 3-Phospho-D-glycerate <=> 3-Phosphonooxypyruvate. 3-Phospho-D-glycerate + NAD+ <=> 3-Phosphonooxypyruvate + NADH + H+ (R01513, EC 1.1.1.95). Catalysed by D-3-phosphoglycerate dehydrogenase / 2-oxoglutarate reductase: serA (XCAW_00025), serA (XCAW_02557).
* L-Serine <=> Pyruvate. L-Serine <=> Pyruvate + Ammonia (R00220, EC 4.3.1.17, 4.3.1.19). Catalysed by L-serine dehydratase: sdaA (XCAW_03320); threonine dehydratase: ilvA (XCAW_00786), ilvA (XCAW_04148).
* O-Phospho-L-serine <=> 3-Phosphonooxypyruvate. O-Phospho-L-serine + 2-Oxoglutarate <=> 3-Phosphonooxypyruvate + L-Glutamate (R04173, EC 2.6.1.52). Catalysed by phosphoserine aminotransferase: serC (XCAW_02675).
* L-Serine <=> L-Cysteine. L-Serine + Hydrogen sulfide <=> L-Cysteine + H2O (R00891, EC 4.2.1.22). Catalysed by cystathionine beta-synthase: cysK (XCAW_04305).
* L-Serine <=> L-Cystathionine. L-Serine + L-Homocysteine <=> L-Cystathionine + H2O (R01290, EC 4.2.1.22). Catalysed by cystathionine beta-synthase: cysK.
* L-Cystathionine <=> L-Cysteine. L-Cystathionine + H2O <=> L-Cysteine + Ammonia + 2-Oxobutanoate (R01001, EC 4.4.1.1). Catalysed by cystathionine gamma-lyase: metC (XCAW_04304).
* L-Homocysteine <=> L-Methionine. 5-Methyltetrahydrofolate + L-Homocysteine <=> Tetrahydrofolate + L-Methionine (R00946, EC 2.1.1.13). Catalysed by 5-methyltetrahydrofolate--homocysteine methyltransferase: metH (XCAW_02765), metH (XCAW_02766).
* 2-(2'-Methylthio)ethylmalic acid <=> 3-(2'-Methylthio)ethylmalic acid (R08620, EC 4.2.1.170). Catalysed by 3-isopropylmalate/(R)-2-methylmalate dehydratase large subunit: leuC.
* 2-Oxo-5-methylthiopentanoic acid <=> Homomethionine. 2-Oxo-5-methylthiopentanoic acid + L-Amino acid <=> Homomethionine + 2-Oxo acid (R08622, EC 2.6.1.-). Catalysed by branched-chain amino acid aminotransferase: ilvE.
* L-Homocysteine <=> L-Methionine. 5-Methyltetrahydropteroyltri-L-glutamate + L-Homocysteine <=> Tetrahydropteroyltri-L-glutamate + L-Methionine (R04405, EC 2.1.1.14). Catalysed by 5-methyltetrahydropteroyltriglutamate--homocysteine methyltransferase: metE (XCAW_00740).
* L-Homocysteine <=> L-Methionine. S-Methyl-L-methionine + L-Homocysteine <=> 2 L-Methionine (R11063, EC 2.1.1.10). Catalysed by homocysteine S-methyltransferase: mHT1 (XCAW_02952).
* D-Glycerate <=> 2-Phospho-D-glycerate. D-Glycerate + ATP <=> 2-Phospho-D-glycerate + ADP (R08572, EC 2.7.1.165). Catalysed by glycerate 2-kinase: glxK (XCAW_04732).
* 2-Phospho-D-glycerate <=> Phosphoenolpyruvate. 2-Phospho-D-glycerate <=> Phosphoenolpyruvate + H2O (R00658, EC 4.2.1.11). Catalysed by enolase 1/2/3: eno (XCAW_02351).
* 2-Phospho-D-glycerate <=> 3-Phospho-D-glycerate (R01518, EC 5.4.2.11). Catalysed by 2,3-bisphosphoglycerate-dependent phosphoglycerate mutase: gpmA (XCAW_03159).
* Ammonia <=> L-Glutamine. L-Glutamine + H2O <=> L-Glutamate + Ammonia (R00256, EC 6.3.5.5). Catalysed by carbamoyl-phosphate synthase large subunit: carB; carbamoyl-phosphate synthase small subunit: carA.
* L-Proline <=> (S)-1-Pyrroline-5-carboxylate. L-Proline + NAD+ <=> (S)-1-Pyrroline-5-carboxylate + NADH + H+ (R01248, EC 1.5.1.2). Catalysed by pyrroline-5-carboxylate reductase: proC (XCAW_03204).
* L-Proline <=> (S)-1-Pyrroline-5-carboxylate. L-Proline + NADP+ <=> (S)-1-Pyrroline-5-carboxylate + NADPH + H+ (R01251, EC 1.5.1.2). Catalysed by pyrroline-5-carboxylate reductase: proC.
* L-Proline <=> (S)-1-Pyrroline-5-carboxylate. L-Proline + Quinone <=> (S)-1-Pyrroline-5-carboxylate + Hydroquinone (R01253, EC 1.5.5.2). Catalysed by RHH-type transcriptional regulator, proline utilization regulon repressor / proline dehydrogenase / delta 1-pyrroline-5-carboxylate dehydrogenase: putA (XCAW_04651).
* ATP + Glycerol <=> ADP + sn-Glycerol 3-phosphate (R00847, EC 2.7.1.30). Catalysed by glycerol kinase: glpK (XCAW_00765).
* Links D-Glyceraldehyde and D-Glycerate. D-Glyceraldehyde + NAD+ + H2O <=> D-Glycerate + NADH + H+ (R01752, EC 1.2.1.3). Catalysed by aldehyde dehydrogenase (NAD+): alkH, putA.
* CDP-diacylglycerol <=> Phosphatidylserine. CDP-diacylglycerol + L-Serine <=> CMP + Phosphatidylserine (R01800, EC 2.7.8.8). Catalysed by CDP-diacylglycerol---serine O-phosphatidyltransferase: pssA (XCAW_01777), pssA (XCAW_04265).
* Phosphatidylserine <=> Phosphatidylethanolamine. Phosphatidylserine <=> Phosphatidylethanolamine + CO2 (R02055, EC 4.1.1.65). Catalysed by phosphatidylserine decarboxylase: psd (XCAW_01445).
* Phosphatidate <=> CDP-diacylglycerol. CTP + Phosphatidate <=> Diphosphate + CDP-diacylglycerol (R01799, EC 2.7.7.41). Catalysed by phosphatidate cytidylyltransferase: XCAW_00933, cdsA (XCAW_02928).
* Phosphatidate <=> 1-Acyl-sn-glycerol 3-phosphate. Phosphatidate + CoA <=> 1-Acyl-sn-glycerol 3-phosphate + Acyl-CoA (R02241, EC 2.3.1.51). Catalysed by 1-acyl-sn-glycerol-3-phosphate acyltransferase: plsC (XCAW_00201), plsC (XCAW_00593).
* Phosphatidylcholine <=> 1,2-Diacyl-sn-glycerol. Phosphatidylcholine + H2O <=> 1,2-Diacyl-sn-glycerol + Choline phosphate (R01312, EC 3.1.4.3). Catalysed by phospholipase C: plcC (XCAW_03446), plcC (XCAW_03558).
* 1,2-Diacyl-sn-glycerol <=> Phosphatidate. ATP + 1,2-Diacyl-sn-glycerol <=> ADP + Phosphatidate (R02240, EC 2.7.1.107). Catalysed by diacylglycerol kinase (ATP): dgkA (XCAW_03742).
* Phosphatidylcholine <=> (9Z,12Z,15Z)-Octadecatrienoic acid. Phosphatidylcholine + H2O <=> 1-Acyl-sn-glycero-3-phosphocholine + (9Z,12Z,15Z)-Octadecatrienoic acid (R07859, EC 3.1.1.4). Catalysed by phospholipase A1/A2: pldA (XCAW_02880).
* Phosphatidylcholine <=> (9Z,12Z,15Z)-Octadecatrienoic acid. Phosphatidylcholine + H2O <=> 2-Acyl-sn-glycero-3-phosphocholine + (9Z,12Z,15Z)-Octadecatrienoic acid (R07860, EC 3.1.1.32). Catalysed by phospholipase A1/A2: pldA.
* Phosphatidylethanolamine <=> 1,2-Diacyl-sn-glycerol. Phosphatidylethanolamine + H2O <=> 1,2-Diacyl-sn-glycerol + Ethanolamine phosphate (R02052, EC 3.1.4.3). Catalysed by phospholipase C: plcC.
* ADP <=> ATP. ATP + NDP <=> ADP + Nucleoside triphosphate (R00331, EC 2.7.4.6). Catalysed by nucleoside-diphosphate kinase: ndk (XCAW_01809).
* L-Glutamate 5-semialdehyde <=> L-Glutamyl 5-phosphate. L-Glutamate 5-semialdehyde + Orthophosphate + NADP+ <=> L-Glutamyl 5-phosphate + NADPH + H+ (R03313, EC 1.2.1.41). Catalysed by glutamate-5-semialdehyde dehydrogenase: proA (XCAW_02007).
* N-Acetyl-L-glutamate 5-semialdehyde <=> N-Acetyl-L-glutamate 5-phosphate. N-Acetyl-L-glutamate 5-semialdehyde + Orthophosphate + NADP+ <=> N-Acetyl-L-glutamate 5-phosphate + NADPH + H+ (R03443, EC 1.2.1.38). Catalysed by N-acetyl-gamma-glutamyl-phosphate reductase: argC (XCAW_02011).
* S-Adenosylmethioninamine + Putrescine <=> Spermidine. S-Adenosylmethioninamine + Putrescine <=> 5'-Methylthioadenosine + Spermidine (R01920, EC 2.5.1.16). Catalysed by spermidine synthase: speE (XCAW_00354).
